One subsystem of 138677.3 (emmamglass/PATHGENN), a genome-scale metabolic model of Chlamydia pneumoniae J138: 52 reactions and 31 genes.
The model file names no subsystems; reactions are grouped by the subsystem or pathway that their identifiers have in BiGG, VMH, KEGG or MetaCyc, so a group may be only a fragment of its pathway.
Gene identifiers with a prefix, such as cstr:CBE89_09050, appear to be sequence matches in KEGG and can belong to other species.

reaction | equation | compartment | EC | gene rule | PMID
GTP diphosphohydrolase (diphosphate-forming) | GTP + H2O => GMP + PPi + 2 H+ | cytosol | 3.6.1.19, 3.6.1.8 | cstr:CBE89_09050 or cpa:CP_1097 | -
Guanylate Kinase | ATP + H+ + GMP <=> GDP + ADP | cytosol | 2.7.4.8 | cpn:CPn0120 | -
5'-AMP nucleotidase | H2O + GMP <=> Guanosine + Phosphate | cytosol | 3.1.3.5 | cpn:CPn0262 or ibu:IB211_02953c | -
APS:ATP adenylyltransferase | APS + ATP => Sulfate + AppppA + H+ | cytosol | 2.7.7.53 | suli:C1J05_04215 | -
P1,P4-Bis(5'-Adenosyl)-Tetraphosphate Adenylohydrolase | H2O + AppppA <=> ATP + AMP + H+ | cytosol | 3.6.1.17, 3.6.1.61 | puv:PUV_13500 | -
ADP:ATP adenylyltransferase | ATP + ADP => Phosphate + H+ + AppppA | cytosol | 2.7.7.53 | suli:C1J05_04215 | -
Sulfate Adenylyltransferase | PPi + APS => ATP + Sulfate | cytosol | 2.7.7.4 | gox:GOX0926 or gao:A2G06_08380 or fer:FNB15_04195 or nio:NITINOP_1277 | -
Adenylylsulfate Kinase | ATP + APS <=> 3-phosphoadenylylsulfate + ADP + H+ | cytosol | 2.7.1.25 | gox:GOX0926 or fer:FNB15_04195 or nio:NITINOP_1277 | -
2'-Deoxyguanosine 5'-diphosphate:oxidized-thioredoxin | GDP + trdrd <=> H2O + dGDP + trdox | cytosol | 1.17.4.1 | cpn:CPn0984 or cpn:CPn0985 | -
Dgmp Phosphotransferase | ATP + H+ + dGMP <=> dGDP + ADP | cytosol | 2.7.4.12, 2.7.4.8 | cpn:CPn0120 | -
dATP:pyruvate O2-phosphotransferase | Phosphoenolpyruvate + H+ + dGDP <=> Pyruvate + dGTP | cytosol | 2.7.1.40 | cpj:pyk | -
GTP:pyruvate 2-O-phosphotransferase | GDP + Phosphoenolpyruvate + H+ <=> Pyruvate + GTP | cytosol | 2.7.1.40 | cpj:pyk | -
dATP:pyruvate 2-O-phosphotransferase | Phosphoenolpyruvate + H+ + dADP <=> Pyruvate + dATP | cytosol | 2.7.1.40 | cpj:pyk | -
Dadp Phosphotransferase | ATP + dADP <=> ADP + dATP | cytosol | 2.7.4.6 | cpn:CPn0619 | -
2'-Deoxyguanosine 5'-triphosphate diphosphohydrolase | dGTP + H2O => dGMP + PPi + 2 H+ | cytosol | 3.6.1.-, 3.6.1.19 | cstr:CBE89_09050 or cpa:CP_1097 | -
2'-Deoxyguanosine 5'-monophosphate phosphohydrolase | H2O + dGMP => Deoxyguanosine + Phosphate | cytosol | 3.1.3.5 | cpn:CPn0262 or ibu:IB211_02953c | -
Dgdp Phosphotransferase | ATP + dGDP <=> ADP + dGTP | cytosol | 2.7.4.6 | cpn:CPn0619 | -
2'-Deoxyadenosine 5'-diphosphate:oxidized-thioredoxin | ADP + trdrd <=> dADP + H2O + trdox | cytosol | 1.17.4.1 | cpn:CPn0984 or cpn:CPn0985 | -
Atp:Damp Phosphotransferase | ATP + H+ + dAMP <=> ADP + dADP | cytosol | 2.7.4.11, 2.7.4.3 | cpn:CPn0244 | -
5'-Nucleotidase | H2O + AMP => Adenosine + Phosphate | cytosol | 3.1.3.5 | cpn:CPn0262 or ibu:IB211_02953c | -
2'-Deoxyadenosine 5'-monophosphate phosphohydrolase | dAMP + H2O => Deoxyadenosine + Phosphate | cytosol | 3.1.3.5 | cpn:CPn0262 or ibu:IB211_02953c | -
Adenylate Cyclase, Nucleus | ATP => PPi + H+ + cAMP | cytosol | 4.6.1.1 | beba:BWI17_07395 or aba:Acid345_2395 or noh:G5V57_02960 or ter:Tery_3412 | -
Adenosine 3',5'-Phosphate 5'-Nucleotidohydrolase, Nucleus | cAMP + H2O => AMP + H+ | cytosol | 3.1.4.17, 3.1.4.53 | lpg:BB562_14870 or krd:A3780_21260 | -
Guanylate Cyclase, Nucleus | GTP => cGMP + PPi + H+ | cytosol | 4.6.1.1, 4.6.1.2 | beba:BWI17_07395 or aba:Acid345_2395 or noh:G5V57_02960 or ter:Tery_3412 | -
P1,P4-Bis(5'-nucleosyl)-tetraphosphate nucleotidohydrolase | XppppX + H2O => H+ + XMP + XTP | cytosol | 3.6.1.17 | puv:PUV_13500 | -
IMP dehydrogenase | H2O + NAD + IMP <=> NADH + H+ + XMP | cytosol | 1.1.1.205 | bbd:Belba_1216 or cpj:guaB or haxi:HAALTHF_52190n | -
Xanthosine 5'-Phosphate Phosphohydrolase | H2O + XMP => Xanthosine + Phosphate | cytosol | 3.1.3.5 | cpn:CPn0262 or ibu:IB211_02953c | -
Gmp Synthetase | ATP + NH3 + XMP => PPi + AMP + 3 H+ + GMP | cytosol | 6.3.4.1, 6.3.5.2 | cpn:CPn0171 | -
GMP synthase | H2O + ATP + L-Glutamine + XMP => PPi + AMP + L-Glutamate + 3 H+ + GMP | cytosol | 6.3.5.2 | cpn:CPn0171 | -
XTP pyrophosphohydrolase | XTP + H2O => XMP + PPi + 2 H+ | cytosol | 3.6.1.-, 3.6.1.19, 3.6.1.66 | cstr:CBE89_09050 or cpa:CP_1097 | -
Bis(5'-Nucleosyl)-Tetraphosphatase (Asymmetrical) | GppppG + H2O => GTP + H+ + GMP | cytosol | 3.6.1.17 | puv:PUV_13500 | -
Amp Phosphoribohydrolase | H2O + AMP <=> alpha-D-Ribose 5-phosphate + Adenine | cytosol | 3.2.2.4 | cpn:CPn0894 | -
ADENPRIBOSYLTRAN-RXN | PRPP + Adenine => PPi + AMP + H+ | cytosol | 2.4.2.7, 2.4.2.8 | syf:Synpcc7942_2454 | -
Adenine aminohydrolase | H2O + H+ + Adenine <=> HYXN + NH3 | cytosol | 3.5.4.2 | cpeo:CPE1_0548 | -
Ribose-5-phosphate:ammonia ligase (ADP-forming) | ATP + NH3 + alpha-D-Ribose 5-phosphate => ADP + Phosphate + H+ + 5-Phosphoribosylamine | cytosol | 6.3.4.7 | - | -
5-Phospho-D-ribosylamine:glycine ligase (ADP-forming) | 5-Phosphoribosylamine + ATP + Glycine => GAR + ADP + Phosphate + H+ | cytosol | 6.3.4.13 | - | -
3.6.4.9-RXN | H2O + ATP => ADP + Phosphate + H+ | cytosol | 3.6.1.15, 3.6.1.3, 3.6.1.5 | ful:C4N20_00715 | -
ATP:IDP phosphotransferase | ATP + IDP <=> ADP + ITP | cytosol | 2.7.4.6 | cpn:CPn0619 | -
Inosine 5'-triphosphate pyrophosphohydrolase | ITP + H2O => IMP + PPi + 2 H+ | cytosol | 3.6.1.-, 3.6.1.19, 3.6.1.8 | cstr:CBE89_09050 or cpa:CP_1097 | -
5'-AMP nucleotidase | H2O + IMP <=> Inosine + Phosphate | cytosol | 3.1.3.5, 3.1.3.99 | cpn:CPn0262 or ibu:IB211_02953c | -
ATP:ADP phosphatransferase | => | several | - | cpn:CPn0619 | - Closed in the default model.
Gdp Phosphotransferase | ATP + GDP <=> ADP + GTP | cytosol | 2.7.4.6 | cpn:CPn0619 | -
Atp:Didp Phosphotransferase | dIDP + ATP <=> dITP + ADP | cytosol | 2.7.4.6 | cpn:CPn0619 | -
2'-Deoxyinosine-5'-triphosphate pyrophosphohydrolase | dITP + H2O => dIMP + PPi + 2 H+ | cytosol | 3.6.1.-, 3.6.1.19 | cstr:CBE89_09050 or cpa:CP_1097 | -
Adenylokinase | ATP + AMP + H+ <=> 2 ADP | cytosol | 2.7.4.3 | cpn:CPn0244 | -
Guanosine-5'-Triphosphate,3'-Diphosphate Pyrophosphatase | Guanosine 5'-triphosphate,3'-diphosphate + H2O => Guanosine 3',5'-bis(diphosphate) + Phosphate + H+ | cytosol | 3.6.1.11, 3.6.1.40 | tcm:HL41_06670 | -
AMP phosphoribohydrolase | H2O + AMP => ribose-5-phosphate + Adenine | cytosol | 3.2.2.4 | - | -
Amp:Diphosphate Phospho-D-Ribosyltransferase | PPi + AMP + H+ => PRPP + Adenine | cytosol | 2.4.2.7, 2.4.2.8 | - | -
Diphosphate 5-Phospho-Alpha-D-Ribosyltransferase | Guanine + PRPP => PPi + H+ + GMP | cytosol | 2.4.2.22, 2.4.2.7, 2.4.2.8 | syf:Synpcc7942_2454 | -
1-(5'-Phosphoribosyl)-5-Amino-4-Imidazolecarboxamide:Pyrophosphate Phosphoribosyltransferase | 5-Amino-4-imidazolecarboxyamide + PRPP => AICAR + PPi + H+ | cytosol | 2.4.2.7 | syf:Synpcc7942_2454 | -
5'-Phosphoribosylformylglycinamide:L-Glutamine Amido-Ligase (Adp-Forming) | N-Formyl-GAR + H2O + ATP + L-Glutamine => 5'-Phosphoribosylformylglycinamidine + ADP + Phosphate + L-Glutamate + H+ | cytosol | 6.3.5.3 | - | -
2-(Formamido)-N1-(5-Phosphoribosyl)Acetamidine Cyclo-Ligase (Adp-Forming) | 5'-Phosphoribosylformylglycinamidine + ATP => AIR + ADP + Phosphate + H+ | cytosol | 6.3.3.1 | - | -

Genes: cstr:CBE89_09050, cpa:CP_1097, cpn:CPn0120, suli:C1J05_04215, gox:GOX0926, gao:A2G06_08380, fer:FNB15_04195, nio:NITINOP_1277, lpg:BB562_14870, krd:A3780_21260, bbd:Belba_1216, cpj:guaB, haxi:HAALTHF_52190n, cpn:CPn0984, cpn:CPn0985, cpn:CPn0262, ibu:IB211_02953c, beba:BWI17_07395, aba:Acid345_2395, noh:G5V57_02960, ter:Tery_3412, cpn:CPn0171, puv:PUV_13500, cpj:pyk, cpn:CPn0894, ful:C4N20_00715, cpn:CPn0619, syf:Synpcc7942_2454, cpn:CPn0244, cpeo:CPE1_0548, tcm:HL41_06670

Subsystem: Purine metabolism